One subsystem of Generated by homology with MetaCyc database (JunGeng/Microbiota-D3), a genome-scale metabolic model of Thomasclavelia ramosa DSM 1402: 8 reactions and 7 genes.

- 5-METHYL-THF-GLU-N + L-homocysteine => L-methionine + H4PteGlun in the system. cob(I)alamin-dependent methionine synthase (EC 2.1.1.13), encoded by WP_003536636.1. Rhea 11173; KEGG R00946.
- L-serine + H4PteGlun <=> glycine + (-)CH2H4folate + H2O in the system. serine hydroxymethyltransferase;5,10-methylenetetrahydrofolate:glycine hydroxymethyltransferase (EC 2.1.2.1), encoded by I6I62_RS12960. Rhea 15484; KEGG R00945.
- (-)CH2H4folate + NADH + H+ => 5-METHYL-THF-GLU-N + NAD+ in the system. 5,10-methylenetetrahydrofolate reductase;methylene tetrahydrofolate reductase (EC 1.5.1.20), encoded by metF. KEGG R07168.
- dUMP + (-)CH2H4folate => DIHYDROFOLATE-GLU-N + dTMP in the system. dTMP synthase;thymidylate synthase;5,10-methylenetetrahydrofolate:dUMP C-methyltransferase (EC 2.1.1.45), encoded by I6I62_RS07085. Rhea 12105; KEGG R02101.
- DIHYDROFOLATE-GLU-N + NADPH + H+ => NADP+ + H4PteGlun in the system. dihydrofolate reductase (EC 1.5.1.3), encoded by I6I62_RS07080. Rhea 15011; KEGG R00939.
- ATP + formate + H4PteGlun <=> ADP + FORMYL-THF-GLU-N + phosphate in the system. formate--tetrahydrofolate ligase;formate:tetrahydrofolate ligase;formyltetrahydrofolate synthetase;formate:tetrahydropteroylpolyglutamate ligase;formate-tetrahydrofolate ligase (EC 6.3.4.3), encoded by WP_003537597.1. Rhea 20224; KEGG R00943.
- 5-10-METHENYL-THF-GLU-N + H2O <=> FORMYL-THF-GLU-N + H+ in the system. methenyl tetrahydrofolate cyclohydrolase;methenyltetrahydrofolate cyclohydrolase;5,10-methenyltetrahydrofolate 5-hydrolase (decyclizing);5,10-methenyl-tetrahydropteroyl-[gamma-Glu] 5-hydrolase (decyclizing) (EC 3.5.4.9), encoded by folD. Rhea 23703; KEGG R01655.
- (-)CH2H4folate + NADP+ <=> 5-10-METHENYL-THF-GLU-N + NADPH in the system. NADP-dependent methylene tetrahydrofolate dehydrogenase;NADP+-dependent methylenetetrahydrofolate dehydrogenase;NADP-dependent methylenetetrahydrofolate dehydrogenase;5,10-methylenetetrahydrofolate:NADP+ oxidoreductase (EC 1.5.1.5), encoded by folD. Rhea 22815; KEGG R01220.

Genes: WP_003536636.1, I6I62_RS12960, WP_003537597.1, I6I62_RS07080, metF, I6I62_RS07085, folD

Subsystem: folate transformations II